A KEGG organism pathway
Organism: Enterobacter hormaechei NCTC 9394 (Prokaryotes > Bacteria > Enterobacteria > Enterobacter)
The steps and any description are KEGG's general ones. This genome's genes are matched to them by orthology.

## Genes
  ENC_22530: Molecular chaperone, HSP90 family [K04079]
  ENC_T_47960: ENC_T_47960 [K14230]
  ENC_T_48000: ENC_T_48000 [K14230]
  ENC_T_48240: ENC_T_48240 [K14230]
  ENC_45370: chaperone protein DnaK [K04043]
  ENC_42400: chaperonin GroL [K04077; EC 5.6.1.7]
  ENC_07680: Uncharacterized protein involved in cation transport [K07232; EC 4.3.2.7]

Name of this pathway: Integrated stress response (ISR) signaling pathway - Enterobacter hormaechei NCTC 9394
KEGG pathway eclo04156
Class: Cellular Processes > Cell growth and death
